Pentose phosphate pathway - Xanthomonas citri pv. citri MN12
KEGG pathway xcm00030
Organism: Xanthomonas citri pv. citri MN12 (Prokaryotes > Bacteria > other Gammaproteobacteria > Xanthomonas)
Projected from a reference pathway through KEGG orthologs, so not all of it need apply to this organism.
Class: Metabolism > Carbohydrate metabolism

## Pentose phosphate pathway (Pentose phosphate cycle) (module M00004, complete in this genome)
(1) beta-D-Glucose 6-phosphate => D-Glucono-1,5-lactone 6-phosphate. beta-D-Glucose 6-phosphate + NADP+ <=> D-Glucono-1,5-lactone 6-phosphate + NADPH + H+ (R02736, EC 1.1.1.363, 1.1.1.49). Catalysed by glucose-6-phosphate 1-dehydrogenase: J164_02218, J164_04209. Alternatively: beta-D-Glucose 6-phosphate + NAD+ <=> D-Glucono-1,5-lactone 6-phosphate + NADH + H+ (R10907, EC 1.1.1.363). Catalysed by glucose-6-phosphate 1-dehydrogenase: J164_02218, J164_04209.
(2) D-Glucono-1,5-lactone 6-phosphate => 6-Phospho-D-gluconate. D-Glucono-1,5-lactone 6-phosphate + H2O <=> 6-Phospho-D-gluconate (R02035, EC 3.1.1.31). Catalysed by 6-phosphogluconolactonase: J164_02216.
(3) 6-Phospho-D-gluconate => D-Ribulose 5-phosphate. 6-Phospho-D-gluconate + NADP+ <=> D-Ribulose 5-phosphate + CO2 + NADPH + H+ (R01528, EC 1.1.1.44). Catalysed by 6-phosphogluconate dehydrogenase: J164_00797. Alternatively: 6-Phospho-D-gluconate + NAD+ <=> D-Ribulose 5-phosphate + CO2 + NADH + H+ (R10221, EC 1.1.1.343). Catalysed by 6-phosphogluconate dehydrogenase: J164_00797.
(4) D-Ribulose 5-phosphate <=> D-Xylulose 5-phosphate (R01529, EC 5.1.3.1). Catalysed by ribulose-phosphate 3-epimerase: J164_00592.
(5) From the product of step 3: D-Ribulose 5-phosphate <=> D-Ribose 5-phosphate. D-Ribose 5-phosphate <=> D-Ribulose 5-phosphate (R01056, EC 5.3.1.6). Catalysed by ribose 5-phosphate isomerase A: J164_03573; ribose 5-phosphate isomerase B: J164_00283.
(6) D-Ribose 5-phosphate + D-Xylulose 5-phosphate <=> Sedoheptulose 7-phosphate + D-Glyceraldehyde 3-phosphate. Sedoheptulose 7-phosphate + D-Glyceraldehyde 3-phosphate <=> D-Ribose 5-phosphate + D-Xylulose 5-phosphate (R01641, EC 2.2.1.1). Catalysed by transketolase: J164_03531.
(7) Sedoheptulose 7-phosphate + D-Glyceraldehyde 3-phosphate <=> D-Erythrose 4-phosphate + D-Fructose 6-phosphate (R08575, EC 2.2.1.2). Catalysed by transaldolase: J164_01025.
(8) D-Erythrose 4-phosphate + D-Xylulose 5-phosphate <=> D-Fructose 6-phosphate + D-Glyceraldehyde 3-phosphate. D-Fructose 6-phosphate + D-Glyceraldehyde 3-phosphate <=> D-Erythrose 4-phosphate + D-Xylulose 5-phosphate (R01067, EC 2.2.1.1). Catalysed by transketolase: J164_03531.
(9) D-Fructose 6-phosphate <=> alpha-D-Glucose 6-phosphate. alpha-D-Glucose 6-phosphate <=> D-Fructose 6-phosphate (R13199, EC 5.3.1.9). Catalysed by glucose-6-phosphate isomerase: J164_01933.
(10) alpha-D-Glucose 6-phosphate <=> beta-D-Glucose 6-phosphate (R02739, EC 5.3.1.9). Catalysed by glucose-6-phosphate isomerase: J164_01933.

## Entner-Doudoroff pathway, glucose-6P => glyceraldehyde-3P + pyruvate (module M00008, complete in this genome)
(1) beta-D-Glucose 6-phosphate => D-Glucono-1,5-lactone 6-phosphate. Reaction R02736 (J164_02218, J164_04209), as in step 1 of module M00004.
(2) D-Glucono-1,5-lactone 6-phosphate => 6-Phospho-D-gluconate. Reaction R02035 (J164_02216), as in step 2 of module M00004.
(3) 6-Phospho-D-gluconate => 2-Dehydro-3-deoxy-6-phospho-D-gluconate. 6-Phospho-D-gluconate <=> 2-Dehydro-3-deoxy-6-phospho-D-gluconate + H2O (R02036, EC 4.2.1.12). Catalysed by phosphogluconate dehydratase: J164_02215.
(4) 2-Dehydro-3-deoxy-6-phospho-D-gluconate <=> D-Glyceraldehyde 3-phosphate + Pyruvate (R05605, EC 4.1.2.14). Catalysed by 2-dehydro-3-deoxyphosphogluconate aldolase / (4S)-4-hydroxy-2-oxoglutarate aldolase: J164_02214.

## Further reactions
  D-Fructose 6-phosphate => D-Fructose 1,6-bisphosphate. ATP + D-Fructose 6-phosphate <=> ADP + D-Fructose 1,6-bisphosphate (R00756, EC 2.7.1.11). Catalysed by ATP-dependent phosphofructokinase / diphosphate-dependent phosphofructokinase: J164_03598.
  D-Fructose 1,6-bisphosphate <=> D-Glyceraldehyde 3-phosphate. D-Fructose 1,6-bisphosphate <=> Glycerone phosphate + D-Glyceraldehyde 3-phosphate (R01068, EC 4.1.2.13). Catalysed by fructose-bisphosphate aldolase, class I: J164_03503.
  D-Ribose 5-phosphate <=> 5-Phospho-alpha-D-ribose 1-diphosphate. ATP + D-Ribose 5-phosphate <=> AMP + 5-Phospho-alpha-D-ribose 1-diphosphate (R01049, EC 2.7.6.1). Catalysed by ribose-phosphate pyrophosphokinase: J164_01072.
  2-Dehydro-3-deoxy-D-gluconate => 2-Dehydro-3-deoxy-6-phospho-D-gluconate. ATP + 2-Dehydro-3-deoxy-D-gluconate <=> ADP + 2-Dehydro-3-deoxy-6-phospho-D-gluconate (R01541, EC 2.7.1.45). Catalysed by 2-dehydro-3-deoxygluconokinase: J164_00255.
  D-Fructose 6-phosphate <=> D-Fructose 1,6-bisphosphate. Diphosphate + D-Fructose 6-phosphate <=> Orthophosphate + D-Fructose 1,6-bisphosphate (R00764, EC 2.7.1.90). Catalysed by ATP-dependent phosphofructokinase / diphosphate-dependent phosphofructokinase: J164_03598.
  D-Fructose 1,6-bisphosphate => D-Fructose 6-phosphate. D-Fructose 1,6-bisphosphate + H2O <=> D-Fructose 6-phosphate + Orthophosphate (R00762, EC 3.1.3.11). Catalysed by fructose-1,6-bisphosphatase I: J164_00235.
  alpha-D-Glucose 6-phosphate <=> beta-D-Fructose 6-phosphate (R02740, EC 5.3.1.9). Catalysed by glucose-6-phosphate isomerase: J164_01933.
  D-Gluconic acid => 6-Phospho-D-gluconate. ATP + D-Gluconic acid <=> ADP + 6-Phospho-D-gluconate (R01737, EC 2.7.1.12). Catalysed by gluconokinase: J164_04330.
  D-Gluconic acid <=> 2-Keto-D-gluconic acid. D-Gluconic acid + NADP+ <=> 2-Keto-D-gluconic acid + NADPH + H+ (R01739, EC 1.1.1.215). Catalysed by glyoxylate/hydroxypyruvate/2-ketogluconate reductase: J164_02889.
  D-Glucono-1,5-lactone => D-Gluconic acid. D-Glucono-1,5-lactone + H2O <=> D-Gluconic acid (R01519, EC 3.1.1.17). Catalysed by gluconolactonase: J164_00666, J164_04379.
  D-Ribose <=> D-Ribose 5-phosphate. ATP + D-Ribose <=> ADP + D-Ribose 5-phosphate (R01051, EC 2.7.1.15). Catalysed by ribokinase: J164_00941, J164_03241.
  alpha-D-Ribose 1-phosphate <=> D-Ribose 5-phosphate (R01057, EC 5.4.2.2). Catalysed by phosphomannomutase / phosphoglucomutase: J164_03737, J164_04064.
  Deoxyribose <=> 2-Deoxy-D-ribose 5-phosphate. 2-Deoxy-D-ribose 5-phosphate + ADP <=> Deoxyribose + ATP (R02750, EC 2.7.1.15). Catalysed by ribokinase: J164_00941, J164_03241.
  D-Glucose => D-Glucono-1,5-lactone. D-Glucose + Ubiquinone <=> D-Glucono-1,5-lactone + Ubiquinol (R06620, EC 1.1.5.2). Catalysed by quinoprotein glucose dehydrogenase: J164_01782, J164_03371.

## Modules complete in this genome
  Glucuronate degradation, glucuronate => pyruvate + glyceraldehyde-3P (M00061)
  Pentose phosphate pathway (Pentose phosphate cycle) (M00004)
  PRPP biosynthesis, ribose-5P => PRPP (M00005)
  Pentose phosphate pathway, oxidative phase, glucose-6P => ribulose-5P (M00006)
  Pentose phosphate pathway, non-oxidative phase, fructose-6P => ribose-5P (M00007)
  Entner-Doudoroff pathway, glucose-6P => glyceraldehyde-3P + pyruvate (M00008)
